One subsystem of AGORA 1.03 Providencia alcalifaciens DSM 30120, a genome-scale metabolic model of Providencia alcalifaciens DSM 30120: 23 reactions and 27 genes.

reaction | equation | compartment | EC | gene rule | PMID
aspartate kinase, irreversible | L-aspartate(1-) + ATP -> 4-Phospho-L-aspartate + ADP | cytosol | - | 520999.6.peg.140 or 520999.6.peg.1471 or 520999.6.peg.1849 or 520999.6.peg.3288 | -
aspartate-semialdehyde dehydrogenase | L-Aspartate 4-semialdehyde + NADP+ + phosphate <-> 4-Phospho-L-aspartate + H+ + NADPH | cytosol | 1.2.1.11 | 520999.6.peg.3052 or 520999.6.peg.3398 | -
choline dehydrogenase | Choline + NAD+ -> betaine aldehyde + H+ + NADH | cytosol | 1.1.1, 1.1.1.1 | 520999.6.peg.2192 or 520999.6.peg.542 | -
betaine-aldehyde dehydrogenase | betaine aldehyde + H2O + NAD+ -> glycine betaine + 2 H+ + NADH | cytosol | 1.2.1.8 | 520999.6.peg.541 | -
betaine-aldehyde dehydrogenase | betaine aldehyde + H2O + NADP+ -> glycine betaine + 2 H+ + NADPH | cytosol | 1.2.1.8 | 520999.6.peg.541 | -
glycerate dehydrogenase | H+ + 3-hydroxypyruvate + NADH <-> D-glycerate + NAD+ | cytosol | - | 520999.6.peg.2783 | -
Glycerate dehydrogenase (NADP) | H+ + 3-hydroxypyruvate + NADPH <-> D-glycerate + NADP+ | cytosol | - | 520999.6.peg.2783 | -
homoserine dehydrogenase (NADH) | L-homoserine + NAD+ <-> L-Aspartate 4-semialdehyde + H+ + NADH | cytosol | - | 520999.6.peg.140 or 520999.6.peg.3288 | -
homoserine dehydrogenase (NADPH) | L-homoserine + NADP+ <-> L-Aspartate 4-semialdehyde + H+ + NADPH | cytosol | 1.1.1.3 | 520999.6.peg.140 or 520999.6.peg.3288 | -
homoserine kinase | ATP + L-homoserine -> ADP + H+ + O-phosphonato-L-homoserine(2-) | cytosol | 2.7.1.39 | 520999.6.peg.141 or 520999.6.peg.2804 | -
Threonine Synthase | H2O + O-phosphonato-L-homoserine(2-) -> phosphate + L-threonine | cytosol | 4.2.3.1 | 520999.6.peg.142 | -
Threonine aldolase | L-threonine -> acetaldehyde + Glycine | cytosol | - | 520999.6.peg.1918 or 520999.6.peg.2636 | -
glycine-cleavage complex | Glycine + H+ + Lipoylprotein -> S-Aminomethyldihydrolipoylprotein + CO2 | cytosol | 1.4.4.2 | 520999.6.peg.985 | -
glycine cleavage complex | S-Aminomethyldihydrolipoylprotein + 5,6,7,8-Tetrahydrofolate -> Dihydrolipolprotein + 5,10-Methylenetetrahydrofolate + Ammonium | cytosol | 2.1.2.10 | 520999.6.peg.983 and 520999.6.peg.984 | -
glycine-cleavage complex | Dihydrolipolprotein + NAD+ -> H+ + Lipoylprotein + NADH | cytosol | 1.8.1.4 | 520999.6.peg.964 or (520999.6.peg.984 and 520999.6.peg.985) | -
Glycine Hydroxymethyltransferase, Reversible | L-serine + 5,6,7,8-Tetrahydrofolate <-> Glycine + H2O + 5,10-Methylenetetrahydrofolate | cytosol | 2.1.2.1 | 520999.6.peg.1533 | -
glycine C-acetyltransferase | Acetyl-CoA + Glycine <-> L-2-amino-3-oxobutanoic acid + CoA | cytosol | 2.3.1.29, 2.3.1.37 | 520999.6.peg.3344 | -
L-2-amino-3-oxobutanoate decarboxylation (spontaneous) | L-2-amino-3-oxobutanoic acid + H+ -> ammonioacetone + CO2 | cytosol | 1.1.1.381 | - | -
L-threonine dehydrogenase | NAD+ + L-threonine -> L-2-amino-3-oxobutanoic acid + H+ + NADH | cytosol | 1.1.1.103 | 520999.6.peg.3343 | -
L-Threonine Deaminase | L-threonine -> 2-Oxobutanoate + Ammonium | cytosol | 4.3.1.19 | 520999.6.peg.1146 | -
3-Phospho-D-glycerateNAD+ 2-oxidoreductase | 3-Phospho-D-glycerate + NAD+ <-> 3-phosphonatooxypyruvate(3-) + H+ + NADH | cytosol | - | 520999.6.peg.976 | -
Phosphoserine Transaminase | 3-phosphonatooxypyruvate(3-) + L-glutamate(1-) -> 2-Oxoglutarate + O-Phospho-L-serine | cytosol | 2.6.1.52 | 520999.6.peg.752 | -
Phosphoserine Phosphatase (L-Serine) | H2O + O-Phospho-L-serine -> phosphate + L-serine | cytosol | 3.1.3.3 | 520999.6.peg.126 or 520999.6.peg.73 | -

Subsystem: Glycine, serine, alanine, and threonine metabolism